Path2Models BMID000000142370: genome-scale metabolic model of Candidatus Portiera aleyrodidarum BT-B-HRs
Generated automatically from KEGG and MetaCyc with the SuBliMinaL Toolbox for the Path2Models project (PMID 24180668). The file also holds 267 placeholder transport steps without genes, one for each metabolite, which are not listed.

The model has 155 reactions, 486 metabolites and 86 genes. Metabolites by compartment: intracellular 232, extracellular 221, biomass 33.
The model assigns no subsystems; reactions are grouped by the KEGG pathway of their KEGG reaction, so a group may be only a fragment of its pathway. Arrows are two-way because the pipeline did not curate directions.

Subsystems (reactions, genes):
- Phenylalanine, tyrosine and tryptophan biosynthesis: 27, 16
- Valine, leucine and isoleucine biosynthesis: 17, 9
- Aminoacyl-tRNA biosynthesis: 16, 17
- Glycolysis / Gluconeogenesis: 12, 8
- Glycine, serine and threonine metabolism: 11, 10
- Lysine biosynthesis: 10, 8
- Citrate cycle (TCA cycle): 9, 7
- Carotenoid biosynthesis: 9, 2
- Cysteine and methionine metabolism: 8, 4
- Pyruvate metabolism: 7, 8
- Purine metabolism: 7, 6
- Pyrimidine metabolism: 7, 7
- Histidine metabolism: 7, 9
- Reactions with no subsystem: 7, 10
- Valine, leucine and isoleucine degradation: 4, 5
- C5-Branched dibasic acid metabolism: 4, 5
- Phenylalanine metabolism: 4, 1
- One carbon pool by folate: 4, 2
- Pentose phosphate pathway: 3, 3
- Pantothenate and CoA biosynthesis: 3, 4
- Butanoate metabolism: 3, 5
- Tyrosine metabolism: 3, 1
- Selenocompound metabolism: 3, 2
- Carbon fixation pathways in prokaryotes: 3, 6
- Galactose metabolism: 2, 1
- Starch and sucrose metabolism: 2, 1
- Amino sugar and nucleotide sugar metabolism: 2, 1
- Glutathione metabolism: 2, 2
- Lysine degradation: 2, 2
- Arginine and proline metabolism: 2, 2
- Tropane, piperidine and pyridine alkaloid biosynthesis: 2, 1
- Isoquinoline alkaloid biosynthesis: 2, 1
- Lipoic acid metabolism: 2, 1
- Porphyrin and chlorophyll metabolism: 2, 2
- Glycerophospholipid metabolism: 2, 1
- Alanine, aspartate and glutamate metabolism: 1, 2
- Benzoxazinoid biosynthesis: 1, 1
- Ubiquinone and other terpenoid-quinone biosynthesis: 1, 1
- Novobiocin biosynthesis: 1, 1
- Zeatin biosynthesis: 1, 1
- Methane metabolism: 1, 3
- Streptomycin biosynthesis: 1, 1
- Butirosin and neomycin biosynthesis: 1, 1

Biomass reaction BIOMASS_REACTION: glycine + L-tyrosine zwitterion + L-aspartate(1-) + L-lysinium(1+) + L-threonine zwitterion + L-isoleucine zwitterion + L-leucine zwitterion + L-valine zwitterion + L-argininium(1+) + L-asparagine zwitterion + glutamate(1-) + L-glutamine zwitterion + L-proline + L-histidine zwitterion + L-alanine zwitterion + L-serine + L-cysteine zwitterion + L-methionine zwitterion + L-phenylalanine + L-tryptophan zwitterion + AMP + GMP(3-) + CMP + UMP(2-) + dAMP + dGMP(2-) + dCMP(2-) + dTMP + glycogen + ATP => ADP + phosphate + biomass